EMBL GEMs Numidum massiliense mt3: Transport, Inner Membrane
Organism: Numidum massiliense mt3
80 reactions and 44 genes.
The model file names no subsystems; reactions are grouped by the subsystem or pathway that their identifiers have in BiGG, VMH, KEGG or MetaCyc, so a group may be only a fragment of its pathway.

1. 1,2 diacylglycerol transport via flipping (periplasm to cytoplasm, n-C18:0) (12DGR180tipp)
   1,2-Diacyl-sn-glycerol (dioctadecanoyl, n-C18:0) [periplasm] → 1,2-Diacyl-sn-glycerol (dioctadecanoyl, n-C18:0) [cytosol]

2. 2-Acyl-sn-glycero-3-phosphatidate (n-C14:0) transporter via facilitated diffusion (periplasm) (2AGPA140tipp)
   2-tetradecanoyl-sn-glycerol 3-phosphate [periplasm] → 2-tetradecanoyl-sn-glycerol 3-phosphate [cytosol]

3. 2-Acyl-sn-glycero-3-phosphatidate (n-C16:1) transporter via facilitated diffusion (periplasm) (2AGPA161tipp)
   2-hexadec-9-enoyl-sn-glycerol 3-phosphate [periplasm] → 2-hexadec-9-enoyl-sn-glycerol 3-phosphate [cytosol]

4. 2-Acyl-sn-glycero-3-phosphatidate (n-C18:1) transporter via facilitated diffusion (periplasm) (2AGPA181tipp)
   2-octadec-11-enoyl-sn-glycerol 3-phosphate [periplasm] → 2-octadec-11-enoyl-sn-glycerol 3-phosphate [cytosol]

5. 2-Acyl-sn-glycero-3-phosphoethanolamine (n-C14:0) transporter via facilitated diffusion (periplasm) (2AGPE140tipp)
   2-Acyl-sn-glycero-3-phosphoethanolamine (n-C14:0) [periplasm] → 2-Acyl-sn-glycero-3-phosphoethanolamine (n-C14:0) [cytosol]

6. 2-Acyl-sn-glycero-3-phosphoethanolamine (n-C14:1) transporter via facilitated diffusion (periplasm) (2AGPE141tipp)
   2-Acyl-sn-glycero-3-phosphoethanolamine (n-C14:1) [periplasm] → 2-Acyl-sn-glycero-3-phosphoethanolamine (n-C14:1) [cytosol]

7. 2-Acyl-sn-glycero-3-phosphoethanolamine (n-C16:0) transporter via facilitated diffusion (periplasm) (2AGPE160tipp)
   2-Acyl-sn-glycero-3-phosphoethanolamine (n-C16:0) [periplasm] → 2-Acyl-sn-glycero-3-phosphoethanolamine (n-C16:0) [cytosol]

8. 2-Acyl-sn-glycero-3-phosphoethanolamine (n-C16:1) transporter via facilitated diffusion (periplasm) (2AGPE161tipp)
   2-Acyl-sn-glycero-3-phosphoethanolamine (n-C16:1) [periplasm] → 2-Acyl-sn-glycero-3-phosphoethanolamine (n-C16:1) [cytosol]

9. 2-Acyl-sn-glycero-3-phosphoethanolamine (n-C18:0) transporter via facilitated diffusion (periplasm) (2AGPE180tipp)
   2-Acyl-sn-glycero-3-phosphoethanolamine (n-C18:0) [periplasm] → 2-Acyl-sn-glycero-3-phosphoethanolamine (n-C18:0) [cytosol]

10. 2-Acyl-sn-glycero-3-phosphoethanolamine (n-C18:1) transporter via facilitated diffusion (periplasm) (2AGPE181tipp)
   2-Acyl-sn-glycero-3-phosphoethanolamine (n-C18:1) [periplasm] → 2-Acyl-sn-glycero-3-phosphoethanolamine (n-C18:1) [cytosol]

11. 2-Acyl-sn-glycero-3-phosphoglycerol (n-C14:1) transporter via facilitated diffusion (periplasm) (2AGPG141tipp)
   2-Acyl-sn-glycero-3-phosphoglycerol (n-C14:1) [periplasm] → 2-Acyl-sn-glycero-3-phosphoglycerol (n-C14:1) [cytosol]

12. 2-Acyl-sn-glycero-3-phosphoglycerol (n-C16:1) transporter via facilitated diffusion (periplasm) (2AGPG161tipp)
   2-Acyl-sn-glycero-3-phosphoglycerol (n-C16:1) [periplasm] → 2-Acyl-sn-glycero-3-phosphoglycerol (n-C16:1) [cytosol]

13. H+/Isovalerate symport (periplasm) (3MBt2pp)
   H+ [periplasm] + 3-Methylbutanoic acid [periplasm] → H+ [cytosol] + 3-Methylbutanoic acid [cytosol]

14. 4 hydroxyphenylacetate transport in via proton symport periplasm (4HOXPACt2pp)
   H+ [periplasm] + 4-Hydroxyphenylacetate [periplasm] → H+ [cytosol] + 4-Hydroxyphenylacetate [cytosol]
   Genes: WP_074011015.1

15. Acetoacetate transport via proton symport  (periplasm) (ACACt2pp)
   Acetoacetate [periplasm] + H+ [periplasm] ⇌ Acetoacetate [cytosol] + H+ [cytosol]
   Genes: WP_054951500.1

16. D-alanyl-D-alanine (DalaDala) transport via ABC system (periplasm) (ALAALAabcpp)
   ATP [cytosol] + H2O [cytosol] + D-Alanyl-D-alanine [periplasm] → ADP [cytosol] + D-Alanyl-D-alanine [cytosol] + H+ [cytosol] + Phosphate [cytosol]
   Genes: WP_054949994.1 and WP_054951407.1 and WP_054951409.1 and WP_054951411.1 and WP_054951412.1

17. L-arabinose transport via proton antiport (periplasm) (ARBt3ipp)
   L-Arabinose [cytosol] + H+ [periplasm] → H+ [cytosol] + L-Arabinose [periplasm]
   Genes: WP_054950645.1

18. L-asparate transport via proton symport (3 H) (periplasm) (ASPt2_3pp)
   L-Aspartate [periplasm] + 3 H+ [periplasm] → L-Aspartate [cytosol] + 3 H+ [cytosol]
   Genes: WP_054949819.1

19. L-aspartate transport in via proton symport (periplasm) (ASPt2pp)
   L-Aspartate [periplasm] + H+ [periplasm] → L-Aspartate [cytosol] + H+ [cytosol]
   Genes: WP_054948614.1

20. Butyrate transport via proton symport, reversible (periplasm) (BUTt2rpp)
   Butyrate (n-C4:0) [periplasm] + H+ [periplasm] ⇌ Butyrate (n-C4:0) [cytosol] + H+ [cytosol]
   Genes: WP_054951500.1

21. Cellobiose transport via PEPPyr PTS (CELBpts)
   Phosphoenolpyruvate [cytosol] + Cellobiose [extracellular space] → Pyruvate [cytosol] + 6pgg c [cytosol]
   Genes: (WP_054948765.1 and WP_054951277.1 and WP_054951602.1) or (WP_054948765.1 and WP_054948766.1 and WP_054948768.1 and WP_054951277.1 and WP_054951602.1)

22. L-Cysteinylglycine (Cys-Gly) transport via ABC system (periplasm) (CGLYabcpp)
   ATP [cytosol] + H2O [cytosol] + Cys-Gly [periplasm] → ADP [cytosol] + Cys-Gly [cytosol] + H+ [cytosol] + Phosphate [cytosol]
   Genes: WP_054949994.1 and WP_054951407.1 and WP_054951409.1 and WP_054951411.1 and WP_054951412.1

23. L-carnitine outward transport (H+ antiport) (CRNt2rpp)
   L-Carnitine [periplasm] + H+ [periplasm] ⇌ L-Carnitine [cytosol] + H+ [cytosol]

24. Carnitine/butyrobetaine antiporter (periplasm) (CRNt7pp)
   Gamma-butyrobetaine [cytosol] + L-Carnitine [periplasm] → L-Carnitine [cytosol] + Gamma-butyrobetaine [periplasm]

25. D-alanine transport in via proton symport (periplasm) (DALAt2pp)
   D-Alanine [periplasm] + H+ [periplasm] → D-Alanine [cytosol] + H+ [cytosol]

26. D-arabinose transport via proton antiport (periplasm) (DARBt3ipp)
   H+ [periplasm] + D Arabinose [cytosol] → H+ [cytosol] + D Arabinose [periplasm]
   Genes: WP_054948725.1

27. Ethanol reversible transport via diffusion (periplasm) (ETOHtrpp)
   Ethanol [periplasm] ⇌ Ethanol [cytosol]
   Genes: none (spontaneous)

28. Iron (II) transport via ABC system (GTP) (periplasm) (FE2Gabcpp)
   GTP [cytosol] + H2O [cytosol] + Fe2+ [periplasm] → Fe2+ [cytosol] + GDP [cytosol] + H+ [cytosol] + Phosphate [cytosol]
   Genes: WP_054950019.1

29. Iron (III) transport via ABC system (GTP) (periplasm) (FE3Gabcpp)
   GTP [cytosol] + H2O [cytosol] + Fe3+ [periplasm] → Fe3+ [cytosol] + GDP [cytosol] + H+ [cytosol] + Phosphate [cytosol]
   Genes: WP_054950019.1

30. Enterochelin transport (secretion) (FEENTERtpp)
   Enterochelin [cytosol] + H+ [periplasm] → H+ [cytosol] + Enterochelin [periplasm]
   Genes: WP_054950600.1

31. Fumarate transport via proton symport (3 H) (periplasm) (FUMt2_3pp)
   Fumarate [periplasm] + 3 H+ [periplasm] → Fumarate [cytosol] + 3 H+ [cytosol]
   Genes: WP_054949819.1

32. Succinate:fumarate antiporter (periplasm) (SUCFUMtpp)
   Succinate [cytosol] + Fumarate [periplasm] ⇌ Fumarate [cytosol] + Succinate [periplasm]
   Genes: WP_054949819.1

33. Succintate transport via proton symport (3 H) (periplasm) (SUCCt2_3pp)
   3 H+ [periplasm] + Succinate [periplasm] → 3 H+ [cytosol] + Succinate [cytosol]
   Genes: WP_054949819.1

34. Citrate transport via succinate antiport (periplasm) (CITt7pp)
   Succinate [cytosol] + Citrate [periplasm] → Citrate [cytosol] + Succinate [periplasm]
   Genes: WP_054948736.1

35. L-glutamate transport via proton symport, reversible (periplasm) (GLUt2rpp)
   L-Glutamate [periplasm] + H+ [periplasm] ⇌ L-Glutamate [cytosol] + H+ [cytosol]
   Genes: WP_054948614.1

36. H2O transport via diffusion (periplasm) (H2Otpp)
   H2O [periplasm] ⇌ H2O [cytosol]
   Genes: none (spontaneous)

37. Hexanoate transport via proton symport, reversible (periplasm) (HEXt2rpp)
   H+ [periplasm] + Hexanoate (n-C6:0) [periplasm] ⇌ H+ [cytosol] + Hexanoate (n-C6:0) [cytosol]
   Genes: WP_054951500.1

38. L-histidine transport via ABC system (periplasm) (HISabcpp), EC 3.6.3.21
   ATP [cytosol] + H2O [cytosol] + L-Histidine [periplasm] → ADP [cytosol] + H+ [cytosol] + L-Histidine [cytosol] + Phosphate [cytosol]
   Genes: WP_054948804.1 and WP_082415835.1

39. 3-(3-hydroxyphenyl)propionate transport via proton symport, reversible (periplasm) (HPPPNt2rpp)
   3-(3-hydroxy-phenyl)propionate [periplasm] + H+ [periplasm] ⇌ 3-(3-hydroxy-phenyl)propionate [cytosol] + H+ [cytosol]
   Genes: WP_054949461.1

40. Malate transport via proton symport (3 H) (periplasm) (MALt2_3pp)
   3 H+ [periplasm] + L-Malate [periplasm] → 3 H+ [cytosol] + L-Malate [cytosol]
   Genes: WP_054949819.1

41. Nitrate transport in via proton symport (periplasm) (NO3t2pp)
   H+ [periplasm] + Nitrate [periplasm] → H+ [cytosol] + Nitrate [cytosol]
   Genes: WP_082416072.1

42. Phosphatidate transport via ABC system (n-C12:0, periplasm) (PA120abcpp)
   ATP [cytosol] + H2O [cytosol] + 1,2-didodecanoyl-sn-glycerol 3-phosphate [cytosol] → ADP [cytosol] + H+ [cytosol] + Phosphate [cytosol] + 1,2-didodecanoyl-sn-glycerol 3-phosphate [periplasm]
   Genes: WP_054949276.1 or WP_054949371.1

43. Phosphatidate transport via ABC system (n-C14:0, periplasm) (PA140abcpp)
   ATP [cytosol] + H2O [cytosol] + 1,2-ditetradecanoyl-sn-glycerol 3-phosphate [cytosol] → ADP [cytosol] + H+ [cytosol] + Phosphate [cytosol] + 1,2-ditetradecanoyl-sn-glycerol 3-phosphate [periplasm]
   Genes: WP_054949276.1 or WP_054949371.1

44. Phosphatidate transport via ABC system (n-C16:0, periplasm) (PA160abcpp)
   ATP [cytosol] + H2O [cytosol] + 1,2-dihexadecanoyl-sn-glycerol 3-phosphate [cytosol] → ADP [cytosol] + H+ [cytosol] + Phosphate [cytosol] + 1,2-dihexadecanoyl-sn-glycerol 3-phosphate [periplasm]
   Genes: WP_054949276.1 or WP_054949371.1

45. Phosphatidate transport via ABC system (n-C16:1, periplasm) (PA161abcpp)
   ATP [cytosol] + H2O [cytosol] + 1,2-dihexadec-9-enoyl-sn-glycerol 3-phosphate [cytosol] → ADP [cytosol] + H+ [cytosol] + Phosphate [cytosol] + 1,2-dihexadec-9-enoyl-sn-glycerol 3-phosphate [periplasm]
   Genes: WP_054949276.1 or WP_054949371.1

46. Phosphatidate transport via ABC system (n-C18:0, periplasm) (PA180abcpp)
   ATP [cytosol] + H2O [cytosol] + 1,2-dioctadecanoyl-sn-glycerol 3-phosphate [cytosol] → ADP [cytosol] + H+ [cytosol] + Phosphate [cytosol] + 1,2-dioctadecanoyl-sn-glycerol 3-phosphate [periplasm]
   Genes: WP_054949276.1 or WP_054949371.1

47. Phosphatidate transport via ABC system (n-C18:1, periplasm) (PA181abcpp)
   ATP [cytosol] + H2O [cytosol] + 1,2-dioctadec-11-enoyl-sn-glycerol 3-phosphate [cytosol] → ADP [cytosol] + H+ [cytosol] + Phosphate [cytosol] + 1,2-dioctadec-11-enoyl-sn-glycerol 3-phosphate [periplasm]
   Genes: WP_054949276.1 or WP_054949371.1

48. Phenylacetic acid transport via sodium symport MSF (PACt3)
   Sodium [periplasm] + Phenylacetic acid [periplasm] ⇌ Sodium [cytosol] + Phenylacetic acid [cytosol]

49. Phosphatidylethanolamine transport via ABC system (n-C12:0, periplasm) (PE120abcpp)
   ATP [cytosol] + H2O [cytosol] + Phosphatidylethanolamine (didodecanoyl, n-C12:0) [cytosol] → ADP [cytosol] + H+ [cytosol] + Phosphate [cytosol] + Phosphatidylethanolamine (didodecanoyl, n-C12:0) [periplasm]
   Genes: WP_054949276.1 or WP_054949371.1

50. Phosphatidylethanolamine transport via ABC system (n-C14:0, periplasm) (PE140abcpp)
   ATP [cytosol] + H2O [cytosol] + Phosphatidylethanolamine (ditetradecanoyl, n-C14:0) [cytosol] → ADP [cytosol] + H+ [cytosol] + Phosphate [cytosol] + Phosphatidylethanolamine (ditetradecanoyl, n-C14:0) [periplasm]
   Genes: WP_054949276.1 or WP_054949371.1

51. Phosphatidylethanolamine transport via ABC system (n-C14:1, periplasm) (PE141abcpp)
   ATP [cytosol] + H2O [cytosol] + Phosphatidylethanolamine (ditetradec-7-enoyl, n-C14:1) [cytosol] → ADP [cytosol] + H+ [cytosol] + Phosphate [cytosol] + Phosphatidylethanolamine (ditetradec-7-enoyl, n-C14:1) [periplasm]
   Genes: WP_054949276.1 or WP_054949371.1

52. Phosphatidylethanolamine transport via ABC system (n-C16:0, periplasm) (PE160abcpp)
   ATP [cytosol] + H2O [cytosol] + Phosphatidylethanolamine (dihexadecanoyl, n-C16:0) [cytosol] → ADP [cytosol] + H+ [cytosol] + Phosphate [cytosol] + Phosphatidylethanolamine (dihexadecanoyl, n-C16:0) [periplasm]
   Genes: WP_054949276.1 or WP_054949371.1

53. Phosphatidylethanolamine transport via ABC system (n-C16:1, periplasm) (PE161abcpp)
   ATP [cytosol] + H2O [cytosol] + Phosphatidylethanolamine (dihexadec-9enoyl, n-C16:1) [cytosol] → ADP [cytosol] + H+ [cytosol] + Phosphate [cytosol] + Phosphatidylethanolamine (dihexadec-9enoyl, n-C16:1) [periplasm]
   Genes: WP_054949276.1 or WP_054949371.1

54. Phosphatidylethanolamine transport via ABC system (n-C18:0, periplasm) (PE180abcpp)
   ATP [cytosol] + H2O [cytosol] + Phosphatidylethanolamine (dioctadecanoyl, n-C18:0) [cytosol] → ADP [cytosol] + H+ [cytosol] + Phosphate [cytosol] + Phosphatidylethanolamine (dioctadecanoyl, n-C18:0) [periplasm]
   Genes: WP_054949276.1 or WP_054949371.1

55. Phosphatidylethanolamine transport via ABC system (n-C18:1, periplasm) (PE181abcpp)
   ATP [cytosol] + H2O [cytosol] + Phosphatidylethanolamine (dioctadec-11-enoyl, n-C18:1) [cytosol] → ADP [cytosol] + H+ [cytosol] + Phosphate [cytosol] + Phosphatidylethanolamine (dioctadec-11-enoyl, n-C18:1) [periplasm]
   Genes: WP_054949276.1 or WP_054949371.1

56. Phosphatidylglycerol transport via ABC system (n-C14:1, periplasm) (PG141abcpp)
   ATP [cytosol] + H2O [cytosol] + Phosphatidylglycerol (ditetradec-7-enoyl, n-C14:1) [cytosol] → ADP [cytosol] + H+ [cytosol] + Phosphate [cytosol] + Phosphatidylglycerol (ditetradec-7-enoyl, n-C14:1) [periplasm]
   Genes: WP_054949276.1 or WP_054949371.1

57. Phosphatidylglycerol transport via ABC system (n-C16:1, periplasm) (PG161abcpp)
   ATP [cytosol] + H2O [cytosol] + Phosphatidylglycerol (dihexadec-9-enoyl, n-C16:1) [cytosol] → ADP [cytosol] + H+ [cytosol] + Phosphate [cytosol] + Phosphatidylglycerol (dihexadec-9-enoyl, n-C16:1) [periplasm]
   Genes: WP_054949276.1 or WP_054949371.1

58. Protoheme transport via ABC system (periplasm) (PHEMEabcpp), EC 3.6.3.41
   ATP [cytosol] + H2O [cytosol] + Protoheme [cytosol] → ADP [cytosol] + H+ [cytosol] + Phosphate [cytosol] + Protoheme [periplasm]
   Genes: WP_054949058.1 and WP_054949059.1 and WP_054949063.1

59. Pantothenate sodium symporter (periplasm) (PNTOt4pp)
   Sodium [periplasm] + (R)-Pantothenate [periplasm] → Sodium [cytosol] + (R)-Pantothenate [cytosol]
   Genes: WP_054950039.1

60. Na+/Propionate symporter (periplasm) (PPAt4pp)
   Sodium [periplasm] + Propionate (n-C3:0) [periplasm] → Sodium [cytosol] + Propionate (n-C3:0) [cytosol]
   Genes: WP_054948612.1

61. L-Prolinylglycine (Pro-Gly) transport via ABC system (periplasm) (PROGLYabcpp)
   ATP [cytosol] + H2O [cytosol] + L-Prolinylglycine [periplasm] → ADP [cytosol] + H+ [cytosol] + Phosphate [cytosol] + L-Prolinylglycine [cytosol]
   Genes: WP_054949994.1 and WP_054951407.1 and WP_054951409.1 and WP_054951411.1 and WP_054951412.1

62. Na+/Proline-L symporter (periplasm) (PROt4pp)
   Sodium [periplasm] + L-Proline [periplasm] → Sodium [cytosol] + L-Proline [cytosol]
   Genes: WP_054948612.1

63. Putrescine transport via ABC system (periplasm) (PTRCabcpp), EC 3.6.3.31
   ATP [cytosol] + H2O [cytosol] + Putrescine [periplasm] → ADP [cytosol] + H+ [cytosol] + Phosphate [cytosol] + Putrescine [cytosol]
   Genes: WP_054951472.1

64. Putrescine transport in via proton symport (PTRCt2pp)
   H+ [periplasm] + Putrescine [periplasm] → H+ [cytosol] + Putrescine [cytosol]
   Genes: WP_082416064.1

65. D-ribose transport via ABC system (periplasm) (RIBabcpp), EC 3.6.3.17
   ATP [cytosol] + H2O [cytosol] + D-Ribose [periplasm] → ADP [cytosol] + H+ [cytosol] + Phosphate [cytosol] + D-Ribose [cytosol]
   Genes: WP_054949754.1

66. Salicin transport via PEPPyr  periplasm (SALCptspp)
   Phosphoenolpyruvate [cytosol] + Salicin [periplasm] → Pyruvate [cytosol] + Salicin 6-phosphate [cytosol]
   Genes: WP_054950646.1 and WP_054950698.1 and WP_054950699.1

67. L-serine reversible transport via proton symport (periplasm) (SERt2rpp)
   H+ [periplasm] + L-Serine [periplasm] ⇌ H+ [cytosol] + L-Serine [cytosol]

68. L-serine via sodium symport (periplasm) (SERt4pp)
   Sodium [periplasm] + L-Serine [periplasm] → Sodium [cytosol] + L-Serine [cytosol]
   Genes: WP_054949346.1

69. Shikimate transport in via proton symport (periplasm) (SKMt2pp)
   H+ [periplasm] + Shikimate [periplasm] → H+ [cytosol] + Shikimate [cytosol]
   Genes: WP_054950875.1

70. D Tartrate facilitated transport periplasm (TARTRDtpp)
   D-tartrate [periplasm] ⇌ D-tartrate [cytosol]

71. D-tartrate transport via proton symport (3 H) (periplasm) (TARTt2_3pp)
   3 H+ [periplasm] + D-tartrate [periplasm] → 3 H+ [cytosol] + D-tartrate [cytosol]
   Genes: WP_054949819.1

72. Taurine transport via ABC system (periplasm) (TAURabcpp), EC 3.6.3.36
   ATP [cytosol] + H2O [cytosol] + Taurine [periplasm] → ADP [cytosol] + H+ [cytosol] + Phosphate [cytosol] + Taurine [cytosol]
   Genes: WP_054948828.1 and WP_054950492.1 and WP_054951322.1

73. L-cysteine uptake via ABC system (periplasm) (CYSabcpp), EC 3.6.3.21
   ATP [cytosol] + H2O [cytosol] + L-Cysteine [periplasm] → ADP [cytosol] + L-Cysteine [cytosol] + H+ [cytosol] + Phosphate [cytosol]
   Genes: WP_054948804.1 and WP_054951583.1 and WP_082415995.1

74. L-cysteine export via facilitated transport (CYStpp)
   L-Cysteine [cytosol] → L-Cysteine [periplasm]
   Genes: WP_054951554.1

75. Lactose transport via proton aniport (periplasm) (LCTSt3ipp)
   Lactose [cytosol] + H+ [periplasm] → H+ [cytosol] + Lactose [periplasm]
   Genes: WP_054950645.1

76. Lactose transport via proton symport (periplasm) (LCTStpp)
   H+ [periplasm] + Lactose [periplasm] ⇌ H+ [cytosol] + Lactose [cytosol]

77. Melibiose transport in via symport (periplasm) (MELIBt2pp)
   H+ [periplasm] + Melibiose [periplasm] → H+ [cytosol] + Melibiose [cytosol]

78. Melibiose transport in via antiport (periplasm) (MELIBt3ipp)
   Melibiose [cytosol] + H+ [periplasm] → H+ [cytosol] + Melibiose [periplasm]
   Genes: WP_054950645.1

79. L-threonine efflux transport via proton antiport (periplasm) (THRt2pp)
   L-Threonine [cytosol] + H+ [periplasm] → H+ [cytosol] + L-Threonine [periplasm]

80. L-threonine  via sodium symport (periplasm) (THRt4pp)
   Sodium [periplasm] + L-Threonine [periplasm] → Sodium [cytosol] + L-Threonine [cytosol]
   Genes: WP_054949346.1

Genes: WP_074011015.1, WP_054951500.1, WP_054949994.1, WP_054951407.1, WP_054951409.1, WP_054951411.1, WP_054951412.1, WP_054950645.1, WP_054949819.1, WP_054948614.1, WP_054948765.1, WP_054951277.1, WP_054951602.1, WP_054948766.1, WP_054948768.1, WP_054948736.1, WP_054948804.1, WP_054951583.1, WP_082415995.1, WP_054951554.1, WP_054948725.1, WP_054950019.1, WP_054950600.1, WP_082415835.1, WP_054949461.1, WP_082416072.1, WP_054949276.1, WP_054949371.1, WP_054949058.1, WP_054949059.1, WP_054949063.1, WP_054950039.1, WP_054948612.1, WP_054951472.1, WP_082416064.1, WP_054949754.1, WP_054950646.1, WP_054950698.1, WP_054950699.1, WP_054949346.1, WP_054950875.1, WP_054948828.1, WP_054950492.1, WP_054951322.1